allWorkspace (diCenzo-Lab/011_2023_Soybean_FBA): Reactions with no subsystem (part 6 of 9)
Organism: an organism or community that the file does not name
1469 reactions and 5195 genes.

reaction | equation | compartment | EC | gene rule | PMID
Leave R ADENYL-KIN-RXN p | Leave_MNXM14 + Leave_MNXM3 => 2 Leave_MNXM7 | compartment p | - | Leave_GN7V-66511 or Leave_GN7V-42186 or Leave_GN7V-42576 or Leave_GN7V-43034 or Leave_GN7V-43101 or Leave_GN7V-43222 or Leave_GN7V-45076 or Leave_GN7V-46322 or Leave_GN7V-46627 or Leave_GN7V-47378 or Leave_GN7V-47649 or Leave_GN7V-47889 or Leave_GN7V-56104 or Leave_GN7V-58443 or Leave_GN7V-58456 or Leave_GN7V-60018 or Leave_GN7V-62314 or Leave_GN7V-63430 or Leave_GN7V-63706 or Leave_GN7V-64152 | -
Leave R CDPKIN-RXN p | Leave_MNXM220 + Leave_MNXM3 <=> Leave_MNXM63 + Leave_MNXM7 | compartment p | - | Leave_GN7V-52215 or Leave_GN7V-45814 or Leave_GN7V-63860 or Leave_GN7V-56959 | -
Leave R GDPKIN-RXN p | Leave_MNXM30 + Leave_MNXM3 <=> Leave_MNXM51 + Leave_MNXM7 | compartment p | - | Leave_GN7V-52215 or Leave_GN7V-56959 | -
Leave R ADENYLOSUCCINATE-SYNTHASE-RXN p | Leave_MNXM125 + Leave_MNXM42 + Leave_MNXM51 => 2 Leave_MNXM1 + Leave_MNXM30 + Leave_MNXM565 + Leave_MNXM9 | compartment p | - | Leave_GN7V-53115 or Leave_GN7V-56821 or Leave_GN7V-63355 | -
Leave R ACETOLACTSYN-RXN p | Leave_MNXM1 + 2 Leave_MNXM23 => Leave_MNXM114079 + Leave_MNXM13 | compartment p | - | Leave_GN7V-57156 or Leave_GN7V-55556 or Leave_GN7V-42859 or Leave_GN7V-57108 or Leave_GN7V-54781 or Leave_GN7V-48566 or Leave_GN7V-48544 | -
Leave R RIBULOSE-BISPHOSPHATE-CARBOXYLASE-RXN p | Leave_MNXM1276 + Leave_MNXM13 + Leave_MNXM2 => 2 Leave_MNXM126 + 2 Leave_MNXM1 | compartment p | - | Leave_GN7V-41340 or Leave_GN7V-44498 or Leave_GN7V-45417 or Leave_GN7V-46152 or Leave_GN7V-46208 or Leave_GN7V-46977 or Leave_GN7V-49145 or Leave_GN7V-49914 or Leave_GN7V-52285 or Leave_GN7V-55537 or Leave_GN7V-56344 or Leave_GN7V-63349 | -
Leave R 3PGAREARR-RXN p | Leave_MNXM275 <=> Leave_MNXM126 | compartment p | - | Leave_GN7V-41742 or Leave_GN7V-62483 or Leave_GN7V-45448 | -
Leave R PGLYCDEHYDROG-RXN p | Leave_MNXM126 + Leave_MNXM8 <=> Leave_MNXM10 + Leave_MNXM1 + Leave_MNXM541 | compartment p | - | Leave_GN7V-44543 or Leave_GN7V-48681 or Leave_GN7V-56612 or Leave_GN7V-60466 or Leave_GN7V-63161 | -
Leave R PYRROLINECARBREDUCT-RXN-NAD p | Leave_MNXM10 + Leave_MNXM1617 + 2 Leave_MNXM1 => Leave_MNXM114 + Leave_MNXM8 | compartment p | - | Leave_GN7V-47126 or Leave_GN7V-56268 | -
Leave R 1.2.1.2-RXN p | Leave_MNXM39 + Leave_MNXM8 => Leave_MNXM10 + Leave_MNXM13 | compartment p | - | Leave_GN7V-41395 or Leave_GN7V-41522 or Leave_GN7V-58060 | -
Leave R RXN-7678-NAD p | Leave_MNXM10 + Leave_MNXM46467 => Leave_MNXM10435 + Leave_MNXM8 | compartment p | - | Leave_GN7V-45673 or Leave_GN7V-60497 or Leave_GN7V-62505 | -
Leave R RXN-7679 p | Leave_MNXM10435 + 2 Leave_MNXM169 + 2 Leave_MNXM1 => 2 Leave_MNXM178 + Leave_MNXM2 + Leave_MNXM46466 | compartment p | - | Leave_GN7V-66328 or Leave_GN7V-66789 | -
Leave R ACETYLORNDEACET-RXN p | Leave_MNXM2 + Leave_MNXM817 => Leave_MNXM26 + Leave_MNXM89689 | compartment p | - | Leave_GN7V-44110 or Leave_GN7V-49929 | -
Leave R ORNCARBAMTRANSFER-RXN p | Leave_MNXM138 + Leave_MNXM89689 <=> Leave_MNXM1 + Leave_MNXM211 + Leave_MNXM9 | compartment p | - | Leave_GN7V-42679 or Leave_GN7V-41225 or Leave_GN7V-66191 | -
Leave R ACETOOHBUTREDUCTOISOM-RXN p | Leave_MNXM114220 + Leave_MNXM1 + Leave_MNXM6 => Leave_MNXM1202 + Leave_MNXM5 | compartment p | - | - | -
Leave R DIHYDROXYMETVALDEHYDRAT-RXN p | Leave_MNXM1202 => Leave_MNXM2 + Leave_MNXM439 | compartment p | - | - | -
Leave R Alpha-Linolenoyl-ACP-hydrolase p | Leave_Linolenoyl-ACPs + Leave_MNXM2 => Leave_MNXM1 + Leave_MNXM794 + Leave_MNXM925 | compartment p | - | - | -
Leave R ACETOOHBUTSYN-RXN p | Leave_MNXM159 + Leave_MNXM1 + Leave_MNXM23 => Leave_MNXM114220 + Leave_MNXM13 | compartment p | - | - | -
Leave R RXN0-5224 p | Leave_MNXM1 + Leave_MNXM60 <=> Leave_MNXM13 + Leave_MNXM2 | compartment p | - | - | -
Leave R CARBPSYN-RXN p | Leave_MNXM2 + Leave_MNXM37 + 2 Leave_MNXM3 + Leave_MNXM60 => Leave_MNXM138 + 2 Leave_MNXM1 + 2 Leave_MNXM7 + Leave_MNXM89557 + Leave_MNXM9 | compartment p | - | Leave_GN7V-62829 or Leave_GN7V-62090 or Leave_GN7V-64537 or Leave_GN7V-65751 or Leave_GN7V-65991 or Leave_GN7V-43803 or Leave_GN7V-46118 or Leave_GN7V-48118 or Leave_GN7V-49924 | -
Leave R ASPCARBTRANS-RXN p | Leave_MNXM138 + Leave_MNXM42 => Leave_MNXM1 + Leave_MNXM465 + Leave_MNXM9 | compartment p | - | Leave_GN7V-41152 or Leave_GN7V-41719 or Leave_GN7V-48279 or Leave_GN7V-49752 or Leave_GN7V-57256 | -
Leave R ASPARTATE-SEMIALDEHYDE-DEHYDROGENASE-RXN p | Leave_MNXM1177 + Leave_MNXM1 + Leave_MNXM6 => Leave_MNXM361 + Leave_MNXM5 + Leave_MNXM9 | compartment p | - | Leave_GN7V-45187 or Leave_GN7V-50871 | -
Leave R DIHYDRODIPICSYN-RXN p | Leave_MNXM23 + Leave_MNXM361 => Leave_MNXM1 + 2 Leave_MNXM2 + Leave_MNXM807 | compartment p | - | Leave_GN7V-58264 or Leave_GN7V-47804 or Leave_GN7V-46484 or Leave_GM-DAPA | -
Leave R CARBOXYCYCLOHEXADIENYL-DEHYDRATASE-RXN p | Leave_MNXM1 + Leave_MNXM696 => Leave_MNXM13 + Leave_MNXM2 + Leave_MNXM97 | compartment p | - | Leave_GN7V-58461 or Leave_GN7V-49901 or Leave_GN7V-55378 or Leave_GN7V-54728 or Leave_GN7V-52589 or Leave_GN7V-55523 or Leave_GN7V-55750 or Leave_GN7V-60648 or Leave_GN7V-65444 or Leave_GN7V-43360 or Leave_GN7V-45036 | -
Leave R CYSTATHIONINE-BETA-LYASE-RXN p | Leave_MNXM2 + Leave_MNXM319 => Leave_MNXM123 + Leave_MNXM15 + Leave_MNXM23 | compartment p | - | Leave_GN7V-49351 or Leave_GN7V-43158 or Leave_GN7V-41494 | -
Leave R HOMOCYSMETB12-RXN p | Leave_MNXM123 + Leave_MNXM318 => Leave_MNXM61 + Leave_MNXM79 | compartment p | - | - | -
Leave R GLYOHMETRANS-RXN p | Leave_MNXM53 + Leave_MNXM79 <=> Leave_MNXM183 + Leave_MNXM29 + Leave_MNXM2 | compartment p | - | Leave_GN7V-64595 or Leave_GN7V-65272 or Leave_GN7V-66551 or Leave_GN7V-41277 or Leave_GN7V-43993 or Leave_GN7V-46375 or Leave_GN7V-47833 or Leave_GN7V-48482 or Leave_GN7V-51431 or Leave_GN7V-52617 or Leave_GN7V-52972 or Leave_GN7V-54123 or Leave_GN7V-56574 or Leave_GN7V-59189 or Leave_GN7V-60271 or Leave_GN7V-61285 or Leave_GN7V-63027 or Leave_GN7V-63134 or Leave_GN7V-63905 | -
Leave R GLYRIBONUCSYN-RXN p | Leave_MNXM29 + Leave_MNXM3 + Leave_MNXM90003 => Leave_MNXM1 + Leave_MNXM463 + Leave_MNXM7 + Leave_MNXM9 | compartment p | - | Leave_GN7V-62561 | -
Leave R DIAMINOPIMDECARB-RXN p | Leave_MNXM1 + Leave_MNXM529 => Leave_MNXM13 + Leave_MNXM78 | compartment p | - | Leave_GN7V-48527 or Leave_GN7V-49007 or Leave_GN7V-52951 or Leave_GN7V-58859 | -
Leave R DIHYDROOROT-RXN p | Leave_MNXM1 + Leave_MNXM465 => Leave_MNXM252 + Leave_MNXM2 | compartment p | - | Leave_GN7V-40596 or Leave_GN7V-55078 or Leave_GN7V-59501 | -
Leave R DAHPSYN-RXN p | Leave_MNXM258 + Leave_MNXM2 + Leave_MNXM73 => Leave_MNXM1219 + Leave_MNXM9 | compartment p | - | Leave_GN7V-41038 or Leave_GN7V-48419 or Leave_GN7V-60346 or Leave_GN7V-63304 | -
Leave R 3-DEHYDROQUINATE-SYNTHASE-RXN p | Leave_MNXM1219 => Leave_MNXM478 + Leave_MNXM9 | compartment p | - | Leave_GN7V-40488 or Leave_GN7V-40498 | -
Leave R 3-DEHYDROQUINATE-DEHYDRATASE-RXN p | Leave_MNXM478 => Leave_MNXM2 + Leave_MNXM611 | compartment p | - | Leave_GN7V-52609 or Leave_GN7V-58930 or Leave_GN7V-59393 or Leave_GN7V-63374 or Leave_GN7V-64219 | -
Leave R F16BDEPHOS-RXN p | Leave_MNXM2 + Leave_MNXM90006 => Leave_MNXM89621 + Leave_MNXM9 | compartment p | - | Leave_GN7V-43841 or Leave_GN7V-49780 or Leave_GN7V-49814 or Leave_GN7V-52888 or Leave_GN7V-54730 or Leave_GN7V-62771 or Leave_GN7V-62893 or Leave_GN7V-63361 or Leave_GN7V-63932 | -
Leave R 2TRANSKETO-RXN p | Leave_MNXM186 + Leave_MNXM258 <=> Leave_MNXM74 + Leave_MNXM89621 | compartment p | - | - | -
Leave R 1TRANSKETO-RXN p | Leave_MNXM271 + Leave_MNXM74 <=> Leave_MNXM186 + Leave_MNXM722712 | compartment p | - | Leave_GN7V-52131 or Leave_GN7V-41794 or Leave_GN7V-57735 or Leave_GN7V-49313 or Leave_GN7V-54496 | -
Leave R RIBULP3EPIM-RXN p | Leave_MNXM145 <=> Leave_MNXM186 | compartment p | - | Leave_GN7V-41309 or Leave_GN7V-41776 or Leave_GN7V-44965 or Leave_GN7V-61836 | -
Leave R PRPPSYN-RXN p | Leave_MNXM3 + Leave_MNXM722712 => Leave_MNXM14 + Leave_MNXM1 + Leave_MNXM91 | compartment p | - | Leave_GN7V-40519 or Leave_GN7V-40545 or Leave_GN7V-41199 or Leave_GN7V-42011 or Leave_GN7V-49448 or Leave_GN7V-52088 or Leave_GN7V-56598 or Leave_GN7V-61153 | -
Leave R DIHYDROPICRED-RXN-(NADP) p | Leave_MNXM1 + Leave_MNXM6 + Leave_MNXM807 => Leave_MNXM480 + Leave_MNXM5 | compartment p | - | Leave_GN7V-41862 or Leave_GN7V-56626 | -
Leave R RXN-7737 p | Leave_MNXM20 + Leave_MNXM644 <=> Leave_MNXM1 + Leave_MNXM2 + Leave_MNXM480 + Leave_MNXM89557 | compartment p | - | Leave_GN7V-42272 or Leave_GN7V-43216 or Leave_GN7V-50689 or Leave_GN7V-55420 or Leave_GN7V-58852 or Leave_GN7V-63965 | -
Leave R DXPREDISOM-RXN p | Leave_MNXM1 + Leave_MNXM622 + Leave_MNXM6 => Leave_MNXM1626 + Leave_MNXM5 | compartment p | - | Leave_GN7V-44070 or Leave_GN7V-52983 or Leave_GN7V-42877 or Leave_GN7V-56658 or Leave_GN7V-62735 | -
Leave R MALIC-NADP-RXN p | Leave_MNXM5 + Leave_MNXM98 => Leave_MNXM13 + Leave_MNXM23 + Leave_MNXM6 | compartment p | - | Leave_GN7V-66052 or Leave_GN7V-42245 or Leave_GN7V-44256 or Leave_GN7V-51054 or Leave_GN7V-52713 or Leave_GN7V-53121 or Leave_GN7V-54579 or Leave_GN7V-54855 or Leave_GN7V-56733 or Leave_GN7V-57208 or Leave_GN7V-57420 or Leave_GN7V-58296 or Leave_GN7V-62030 or Leave_GN7V-63610 | -
Leave R DXS-RXN p | Leave_MNXM1 + Leave_MNXM23 + Leave_MNXM74 => Leave_MNXM13 + Leave_MNXM622 | compartment p | - | Leave_GN7V-41974 or Leave_GN7V-44070 or Leave_GN7V-48057 or Leave_GN7V-48821 or Leave_GN7V-49960 or Leave_GN7V-52983 or Leave_GN7V-53395 or Leave_GN7V-55079 or Leave_GN7V-55866 or Leave_GN7V-57751 or Leave_GN7V-60312 or Leave_GN7V-62289 or Leave_GN7V-63125 | -
Leave R GLUTATHIONE-REDUCT-NADPH-RXN p | Leave_MNXM151 + Leave_MNXM1 + Leave_MNXM6 => 2 Leave_MNXM57 + Leave_MNXM5 | compartment p | - | Leave_GN7V-65802 or Leave_GN7V-67290 or Leave_GN7V-43768 or Leave_GN7V-49552 or Leave_GN7V-51135 or Leave_GN7V-58185 or Leave_GN7V-60196 | -
Leave R 1.8.4.9-RXN p | Leave_MNXM287 + 2 Leave_MNXM57 => Leave_MNXM105630 + Leave_MNXM14 + Leave_MNXM151 + 2 Leave_MNXM1 | compartment p | - | - | -
Leave R SULFITE-REDUCTASE-FERREDOXIN-RXN p | Leave_MNXM105630 + 6 Leave_MNXM169 + 8 Leave_MNXM1 => 6 Leave_MNXM178 + 3 Leave_MNXM2 + Leave_MNXM89582 | compartment p | - | Leave_GN7V-41969 or Leave_GN7V-46385 | -
Leave R FGAMSYN-RXN p | Leave_MNXM2 + Leave_MNXM37 + Leave_MNXM3 + Leave_MNXM453 => Leave_MNXM1 + Leave_MNXM568 + Leave_MNXM7 + Leave_MNXM89557 + Leave_MNXM9 | compartment p | - | Leave_GN7V-41482 or Leave_GN7V-62478 | -
Leave R GLUC1PADENYLTRANS-RXN p | Leave_MNXM1 + Leave_MNXM3 + Leave_MNXM89588 => Leave_MNXM11 + Leave_MNXM561 | compartment p | - | Leave_GN7V-65305 or Leave_GN7V-40667 or Leave_GN7V-44434 or Leave_GN7V-45833 or Leave_GN7V-46785 or Leave_GN7V-48401 or Leave_GN7V-49825 or Leave_GN7V-51522 or Leave_GN7V-53013 or Leave_GN7V-55310 or Leave_GN7V-57438 or Leave_GN7V-60045 or Leave_GN7V-60668 or Leave_GN7V-61327 or Leave_GN7V-63145 | -
Leave R GLYCOGENSYN-RXN p | Leave_MNXM561 => Leave_MNXM1 + Leave_MNXM7 + Leave_STARCH | compartment p | - | Leave_GN7V-66697 or Leave_GN7V-66740 or Leave_GN7V-41174 or Leave_GN7V-45067 or Leave_GN7V-46897 or Leave_GN7V-47214 or Leave_GN7V-50316 or Leave_GN7V-50317 or Leave_GN7V-53559 or Leave_GN7V-54013 or Leave_GN7V-54320 or Leave_GN7V-57498 or Leave_GN7V-59455 or Leave_GN7V-60828 or Leave_GN7V-64114 | -
Leave R GLYOXYLATE-REDUCTASE-NADP+-RXN p | Leave_MNXM1 + Leave_MNXM69 + Leave_MNXM6 => Leave_MNXM222 + Leave_MNXM5 | compartment p | - | Leave_GN7V-64068 or Leave_GN7V-56462 or Leave_GN7V-64381 or Leave_GN7V-60593 or Leave_GN7V-42099 or Leave_GN7V-41339 or Leave_GN7V-60785 or Leave_GN7V-45870 | -
Leave R RXN-5682 p | Leave_MNXM5 + Leave_MNXM696 => Leave_MNXM13 + Leave_MNXM6 + Leave_MNXM76 | compartment p | - | Leave_GN7V-41946 or Leave_GN7V-42156 or Leave_GN7V-45388 or Leave_GN7V-45390 or Leave_GN7V-46738 or Leave_GN7V-54515 or Leave_GN7V-55832 or Leave_GN7V-56715 | -
Leave R GLUTRNAREDUCT-RXN p | Leave_MNXM164670 + Leave_MNXM6 => Leave_MNXM1453 + Leave_MNXM5 + Leave_MNXM90886 | compartment p | - | Leave_GN7V-40534 or Leave_GN7V-45079 or Leave_GN7V-55107 or Leave_GN7V-58039 or Leave_GN7V-59690 or Leave_GN7V-60520 | -
Leave R GSAAMINOTRANS-RXN p | Leave_MNXM1453 => Leave_MNXM405 | compartment p | - | Leave_GN7V-44257 or Leave_GN7V-46893 or Leave_GN7V-51824 | -
Leave R PORPHOBILSYNTH-RXN p | 2 Leave_MNXM405 => Leave_MNXM1 + 2 Leave_MNXM2 + Leave_MNXM554 | compartment p | - | Leave_GN7V-53430 or Leave_GN7V-59580 | -
Leave R HOMOSERDEHYDROG-RXN-(NADP) p | Leave_MNXM1 + Leave_MNXM361 + Leave_MNXM6 => Leave_MNXM353 + Leave_MNXM5 | compartment p | - | Leave_GN7V-44119 or Leave_GN7V-48979 or Leave_GN7V-44712 or Leave_GN7V-49052 or Leave_GN7V-64126 | -
Leave R HOMOSERKIN-RXN p | Leave_MNXM353 + Leave_MNXM3 => Leave_MNXM1334 + Leave_MNXM1 + Leave_MNXM7 | compartment p | - | Leave_GN7V-66533 or Leave_GN7V-62296 | -
Leave R CYSPH-RXN p | Leave_MNXM1334 + Leave_MNXM55 => Leave_MNXM319 + Leave_MNXM9 | compartment p | - | Leave_GN7V-45768 or Leave_GN7V-53853 or Leave_GN7V-61827 | -
Leave R Plastidial ATP Synthase p | 3 Leave_MNXM7 + 3 Leave_MNXM9 + 14 Leave_Pumped-PROTON => 11 Leave_MNXM1 + 3 Leave_MNXM2 + 3 Leave_MNXM3 | compartment p | - | - | -
Leave R IGPSYN-RXN p | Leave_MNXM1455 + Leave_MNXM1 => Leave_MNXM13 + Leave_MNXM2 + Leave_MNXM866 | compartment p | - | Leave_GN7V-47453 or Leave_GN7V-63150 | -
Leave R GPH-RXN p | Leave_MNXM2074 + Leave_MNXM2 => Leave_MNXM222 + Leave_MNXM9 | compartment p | - | Leave_GN7V-45010 or Leave_GN7V-49911 or Leave_GN7V-56969 or Leave_GN7V-61787 | -
Leave R HISTCYCLOHYD-RXN p | Leave_MNXM1515 + Leave_MNXM2 => Leave_MNXM1397 | compartment p | - | Leave_GN7V-66652 or Leave_GN7V-54618 | -
Leave R PRIBFAICARPISOM-RXN p | Leave_MNXM1397 <=> Leave_MNXM1408 | compartment p | - | Leave_GN7V-46554 or Leave_GN7V-53813 or Leave_GN7V-63338 | -
Leave R GLUTAMIDOTRANS-RXN p | Leave_MNXM1408 + Leave_MNXM37 => Leave_MNXM1422 + Leave_MNXM1 + Leave_MNXM365 + Leave_MNXM89557 | compartment p | - | Leave_GN7V-66383 or Leave_GN7V-51782 or Leave_GN7V-53206 or Leave_GN7V-55705 or Leave_GN7V-56518 or Leave_GN7V-58892 | -
Leave R IMIDPHOSDEHYD-RXN p | Leave_MNXM1422 => Leave_MNXM1456 + Leave_MNXM2 | compartment p | - | Leave_GN7V-43656 or Leave_GN7V-46424 or Leave_GN7V-59941 | -
Leave R HISTAMINOTRANS-RXN p | Leave_MNXM1456 + Leave_MNXM89557 => Leave_MNXM1482 + Leave_MNXM20 | compartment p | - | Leave_GN7V-50429 | -
Leave R HISTIDPHOS-RXN p | Leave_MNXM1482 + Leave_MNXM2 => Leave_MNXM1281 + Leave_MNXM9 | compartment p | - | Leave_GN7V-62723 or Leave_GN7V-41122 | -
Leave R RXN-8001 p | Leave_MNXM1281 + Leave_MNXM2 + 2 Leave_MNXM8 => 2 Leave_MNXM10 + Leave_MNXM134 + 3 Leave_MNXM1 | compartment p | - | Leave_GN7V-64973 or Leave_GN7V-42392 or Leave_GN7V-55818 or Leave_GN7V-61942 | -
Leave R RXN-9635 p | Leave_MNXM10 + Leave_MNXM1 + Leave_MNXM2573 => Leave_MNXM6439 + Leave_MNXM8 | compartment p | - | Leave_GN7V-46389 or Leave_GN7V-45053 or Leave_GN7V-40755 or Leave_GN7V-51787 | -
Leave R RXN-7903 p | 2 Leave_MNXM169 + 2 Leave_MNXM1 + Leave_MNXM4 + Leave_MNXM6439 => 2 Leave_MNXM178 + 2 Leave_MNXM2 + Leave_MNXM8962 | compartment p | - | - | -
Leave R HISTPRATPHYD-RXN p | Leave_MNXM1351 + Leave_MNXM2 => Leave_MNXM11 + Leave_MNXM1515 + 2 Leave_MNXM1 | compartment p | - | Leave_GN7V-66652 or Leave_GN7V-54618 | -
Leave R ISPH2-RXN-NADP p | Leave_MNXM1 + Leave_MNXM606 + Leave_MNXM6 => Leave_MNXM2 + Leave_MNXM5 + Leave_MNXM83 | compartment p | - | Leave_GN7V-51486 or Leave_GN7V-58447 | -
Leave R Linoleoyl-ACP-hydrolase p | Leave_Linoleoyl-ACPs + Leave_MNXM2 => Leave_MNXM1 + Leave_MNXM293 + Leave_MNXM925 | compartment p | - | - | -
Leave R L-ASCORBATE-PEROXIDASE-RXN p | Leave_MNXM129 + Leave_MNXM1 + Leave_MNXM22 => Leave_MNXM250 + 2 Leave_MNXM2 | compartment p | - | Leave_GN7V-59729 or Leave_GN7V-41364 | -
Leave R 1.8.5.1-RXN p | Leave_MNXM250 + 2 Leave_MNXM57 => Leave_MNXM129 + Leave_MNXM151 + Leave_MNXM1 | compartment p | - | Leave_GN7V-48942 or Leave_GN7V-52337 or Leave_GN7V-63623 or Leave_GN7V-64803 or Leave_GN7V-65178 or Leave_GN7V-65483 or Leave_GN7V-65850 or Leave_GN7V-65899 or Leave_GN7V-66048 or Leave_GN7V-66098 or Leave_GN7V-66117 or Leave_GN7V-66372 or Leave_GN7V-66404 or Leave_GN7V-66953 or Leave_GN7V-67173 or Leave_GN7V-63573 | -
Leave R RXN-3521 p | 2 Leave_MNXM129 + 2 Leave_MNXM1 + Leave_MNXM22 => 2 Leave_MNXM1844 + 2 Leave_MNXM2 | compartment p | - | Leave_GN7V-64993 or Leave_GN7V-66229 or Leave_GN7V-66646 or Leave_GN7V-66899 or Leave_GN7V-67004 or Leave_GN7V-41364 or Leave_GN7V-41889 or Leave_GN7V-44035 or Leave_GN7V-46867 or Leave_GN7V-51371 or Leave_GN7V-51428 or Leave_GN7V-51969 or Leave_GN7V-53242 or Leave_GN7V-56637 or Leave_GN7V-57833 or Leave_GN7V-59729 or Leave_GN7V-61834 or Leave_GN7V-63811 | -
Leave R RXN-3522 p | 2 Leave_MNXM1844 + Leave_MNXM6 => 2 Leave_MNXM129 + Leave_MNXM1 + Leave_MNXM5 | compartment p | - | Leave_GN7V-44811 or Leave_GN7V-50498 | -
Leave R RXN-7984 p | Leave_MNXM129 + Leave_MNXM1 + Leave_MNXM583 => Leave_MNXM250 + Leave_MNXM2 + Leave_MNXM586 | compartment p | - | Leave_GN7V-65985 or Leave_GN7V-66458 or Leave_GN7V-49579 or Leave_GN7V-62943 | -
Leave R OHMETHYLBILANESYN-RXN p | Leave_MNXM2 + 4 Leave_MNXM554 => 4 Leave_MNXM15 + Leave_MNXM547 | compartment p | - | Leave_GN7V-49117 or Leave_GN7V-51835 or Leave_GN7V-60738 or Leave_GN7V-61748 | -
Leave R GLUTAMINESYN-RXN p | Leave_MNXM15 + Leave_MNXM3 + Leave_MNXM89557 => Leave_MNXM1 + Leave_MNXM37 + Leave_MNXM7 + Leave_MNXM9 | compartment p | - | Leave_GN7V-47920 or Leave_GN7V-50185 or Leave_GN7V-50283 or Leave_GN7V-53236 or Leave_GN7V-55666 or Leave_GN7V-56667 or Leave_GN7V-56833 or Leave_GN7V-56947 or Leave_GN7V-57534 or Leave_GN7V-60144 or Leave_GN7V-61211 or Leave_GN7V-61885 or Leave_GN7V-63540 or Leave_GN7V-63589 | -
Leave R Linolenoyl-ACP-desaturase p | Leave_Linoleoyl-ACPs + 2 Leave_MNXM169 + 2 Leave_MNXM1 + Leave_MNXM4 => Leave_Linolenoyl-ACPs + 2 Leave_MNXM178 + 2 Leave_MNXM2 | compartment p | - | - | -
Leave R PSII-RXN p | 2 Leave_MNXM2151 + 2 Leave_MNXM2 + 4 Leave_Photon => Leave_MNXM4 + 2 Leave_PLASTOQUINOL-1 | compartment p | - | Leave_GN7V-64530 or Leave_GN7V-64663 or Leave_GN7V-64763 or Leave_GN7V-64770 or Leave_GN7V-64821 or Leave_GN7V-65222 or Leave_GN7V-65321 or Leave_GN7V-65447 or Leave_GN7V-65474 or Leave_GN7V-65535 or Leave_GN7V-65577 or Leave_GN7V-65621 or Leave_GN7V-65650 or Leave_GN7V-65834 or Leave_GN7V-67030 or Leave_GN7V-67033 or Leave_GN7V-67120 or Leave_GN7V-67225 or Leave_GN7V-67272 or Leave_GN7V-41723 or Leave_GN7V-44541 or Leave_GN7V-46422 or Leave_GN7V-50754 or Leave_GN7V-51367 or Leave_GN7V-54818 or Leave_GN7V-63928 | -
Leave R Linoleoyl-ACP-desaturase p | 2 Leave_MNXM169 + 2 Leave_MNXM1 + Leave_MNXM4 + Leave_MNXM8962 => Leave_Linoleoyl-ACPs + 2 Leave_MNXM178 + 2 Leave_MNXM2 | compartment p | - | - | -
Leave R RXN-1827 p | Leave_MNXM2 + 2 Leave_STARCH => Leave_MNXM165 | compartment p | - | Leave_GN7V-63372 or Leave_GN7V-53388 or Leave_GN7V-45508 or Leave_GN7V-44862 or Leave_GN7V-47990 or Leave_GN7V-62110 or Leave_GN7V-55696 or Leave_GN7V-49369 or Leave_GN7V-49241 or Leave_GN7V-60751 or Leave_GN7V-48712 or Leave_GN7V-48357 or Leave_GN7V-47031 or Leave_GN7V-54259 or Leave_GN7V-54763 or Leave_GN7V-42020 or Leave_GN7V-53632 or Leave_GN7V-47243 or Leave_GN7V-58915 | -
Leave R RXN-8991 p | Leave_MNXM1706 + Leave_MNXM2 => Leave_MNXM891 | compartment p | - | Leave_GN7V-58396 or Leave_GN7V-49640 or Leave_GN7V-53960 or Leave_GN7V-42494 or Leave_GN7V-53723 or Leave_GN7V-56522 or Leave_GN7V-62270 | -
Leave R 3-ISOPROPYLMALDEHYDROG-RXN p | Leave_MNXM891 + Leave_MNXM8 => Leave_MNXM10 + Leave_MNXM1602 + Leave_MNXM1 | compartment p | - | Leave_GN7V-52900 or Leave_GN7V-53162 or Leave_GN7V-61498 | -
Leave R RXN-9657 p | Leave_MNXM10 + Leave_MNXM1 + Leave_MNXM8467 => Leave_MNXM2645 + Leave_MNXM8 | compartment p | - | Leave_GN7V-46389 or Leave_GN7V-45053 or Leave_GN7V-40755 or Leave_GN7V-51787 | -
Leave R RXN-9516 p | Leave_MNXM184 + Leave_MNXM1 + Leave_MNXM2645 => Leave_MNXM13 + Leave_MNXM25602 + Leave_MNXM925 | compartment p | - | Leave_GN7V-56671 or Leave_GN7V-63542 or Leave_GN7V-67204 | -
Leave R RXN-9518 p | Leave_MNXM1 + Leave_MNXM25602 + Leave_MNXM6 => Leave_MNXM12845 + Leave_MNXM5 | compartment p | - | - | -
Leave R RXN-9520 p | Leave_MNXM12845 => Leave_MNXM24502 + Leave_MNXM2 | compartment p | - | - | -
Leave R RXN-9658 p | Leave_MNXM10 + Leave_MNXM1 + Leave_MNXM24502 => Leave_MNXM23683 + Leave_MNXM8 | compartment p | - | Leave_GN7V-46389 or Leave_GN7V-45053 or Leave_GN7V-40755 or Leave_GN7V-51787 | -
Leave R RXN-9523 p | Leave_MNXM184 + Leave_MNXM1 + Leave_MNXM23683 => Leave_MNXM13 + Leave_MNXM28031 + Leave_MNXM925 | compartment p | - | Leave_GN7V-56671 or Leave_GN7V-63542 or Leave_GN7V-67204 | -
Leave R RXN-9524 p | Leave_MNXM1 + Leave_MNXM28031 + Leave_MNXM6 => Leave_MNXM10019 + Leave_MNXM5 | compartment p | - | - | -
Leave R 4.2.1.59-RXN p | Leave_MNXM10019 => Leave_MNXM23766 + Leave_MNXM2 | compartment p | - | - | -
Leave R RXN-9659 p | Leave_MNXM10 + Leave_MNXM1 + Leave_MNXM23766 => Leave_MNXM8 + Leave_MNXM979 | compartment p | - | Leave_GN7V-46389 or Leave_GN7V-45053 or Leave_GN7V-40755 or Leave_GN7V-51787 | -
Leave R RXN-9527 p | Leave_MNXM184 + Leave_MNXM1 + Leave_MNXM979 => Leave_MNXM13 + Leave_MNXM26616 + Leave_MNXM925 | compartment p | - | Leave_GN7V-56671 or Leave_GN7V-63542 or Leave_GN7V-67204 | -
Leave R RXN-9528 p | Leave_MNXM1 + Leave_MNXM26616 + Leave_MNXM6 => Leave_MNXM5 + Leave_MNXM7127 | compartment p | - | - | -
Leave R RXN-9655 p | Leave_MNXM7127 => Leave_MNXM2 + Leave_MNXM6456 | compartment p | - | - | -
Leave R RXN-9548 p | Leave_MNXM2 + Leave_MNXM6439 => Leave_MNXM1 + Leave_MNXM236 + Leave_MNXM925 | compartment p | - | - | -
Leave R N-ACETYLGLUTPREDUCT-RXN p | Leave_MNXM1384 + Leave_MNXM1 + Leave_MNXM6 => Leave_MNXM1062 + Leave_MNXM5 + Leave_MNXM9 | compartment p | - | Leave_GN7V-64592 or Leave_GN7V-65611 or Leave_GN7V-51427 or Leave_GN7V-51493 | -
Leave R NADPH Dehydrogenase p | 2 Leave_MNXM169 + 6 Leave_MNXM1 + Leave_MNXM2151 => 2 Leave_MNXM178 + Leave_PLASTOQUINOL-1 + 4 Leave_Pumped-PROTON | compartment p | - | - | -
Leave R PLASTOQUINOL--PLASTOCYANIN-REDUCTASE-RXN p | 2 Leave_MNXM1 + 2 Leave_MNXM8977 + Leave_PLASTOQUINOL-1 => Leave_MNXM2151 + 2 Leave_MNXM9034 + 4 Leave_Pumped-PROTON | compartment p | - | Leave_GN7V-65891 or Leave_GN7V-42326 or Leave_GN7V-42645 | -
Leave R OROTPDECARB-RXN p | Leave_MNXM1 + Leave_MNXM519 => Leave_MNXM13 + Leave_MNXM80 | compartment p | - | Leave_GN7V-65730 or Leave_GN7V-47880 or Leave_GN7V-50831 or Leave_GN7V-51377 or Leave_GN7V-57705 or Leave_GN7V-59686 | -
Leave R UMPKI-RXN p | Leave_MNXM3 + Leave_MNXM80 => Leave_MNXM17 + Leave_MNXM7 | compartment p | - | Leave_GN7V-54701 or Leave_GN7V-57850 | -
Leave R UDPKIN-RXN p | Leave_MNXM17 + Leave_MNXM3 => Leave_MNXM121 + Leave_MNXM7 | compartment p | - | Leave_GN7V-52215 or Leave_GN7V-45814 or Leave_GN7V-63860 or Leave_GN7V-56959 | -
Leave R PEPDEPHOS-RXN p | Leave_MNXM1 + Leave_MNXM73 + Leave_MNXM7 => Leave_MNXM23 + Leave_MNXM3 | compartment p | - | Leave_GN7V-61371 or Leave_GN7V-45782 or Leave_GN7V-57101 or Leave_GN7V-60279 or Leave_GN7V-62821 or Leave_GN7V-56812 or Leave_GN7V-44387 or Leave_GN7V-55915 or Leave_GN7V-61721 or Leave_GN7V-49766 or Leave_GN7V-59270 or Leave_GN7V-43480 or Leave_GN7V-49119 or Leave_GN7V-61073 or Leave_GN7V-53913 or Leave_GN7V-48333 or Leave_GN7V-42312 or Leave_GN7V-60240 or Leave_GN7V-54240 or Leave_GN7V-53932 or Leave_GN7V-44234 or Leave_GN7V-47703 or Leave_GN7V-59698 or Leave_GN7V-47290 or Leave_GN7V-62456 or Leave_GN7V-41536 or Leave_GN7V-53109 or Leave_GN7V-52693 or Leave_GN7V-46462 or Leave_GN7V-66392 or Leave_GN7V-66640 | -
Leave R 2.7.1.148-RXN p | Leave_MNXM1642 + Leave_MNXM3 => Leave_MNXM1641 + Leave_MNXM1 + Leave_MNXM7 | compartment p | - | Leave_GN7V-40941 or Leave_GN7V-52484 or Leave_GN7V-60062 | -
Leave R RXN0-302 p | Leave_MNXM1641 => Leave_MNXM1168 + Leave_MNXM31 | compartment p | - | Leave_GN7V-56529 or Leave_GN7V-57847 | -
Leave R RXN0-882 p | Leave_MNXM1168 + 2 Leave_MNXM169 + Leave_MNXM1 => 2 Leave_MNXM178 + Leave_MNXM2 + Leave_MNXM606 | compartment p | - | Leave_GN7V-46685 or Leave_GN7V-56149 | -
Leave R RXN-9549 p | Leave_MNXM2 + Leave_MNXM844 => Leave_MNXM108 + Leave_MNXM1 + Leave_MNXM925 | compartment p | - | Leave_GN7V-66555 | -
Leave R PROLINE-MULTI p | Leave_MNXM1 + Leave_MNXM3 + Leave_MNXM6 + Leave_MNXM89557 => Leave_MNXM245 + Leave_MNXM5 + Leave_MNXM7 + Leave_MNXM9 | compartment p | - | - | -
Leave R SPONTPRO-RXN p | Leave_MNXM1617 + Leave_MNXM1 + Leave_MNXM2 <=> Leave_MNXM245 | compartment p | - | - | -
Leave R PHOSGLYPHOS-RXN p | Leave_MNXM126 + Leave_MNXM3 <=> Leave_MNXM261 + Leave_MNXM7 | compartment p | - | Leave_GN7V-41144 or Leave_GN7V-48188 or Leave_GN7V-48876 or Leave_GN7V-51855 or Leave_GN7V-54103 or Leave_GN7V-62886 | -
Leave R PYRROLINECARBREDUCT-RXN-NADP p | Leave_MNXM1617 + 2 Leave_MNXM1 + Leave_MNXM6 => Leave_MNXM114 + Leave_MNXM5 | compartment p | - | Leave_GN7V-47126 or Leave_GN7V-56268 | -
Leave R RXN-5282 p | Leave_MNXM1 + Leave_MNXM4 + Leave_MNXM6 + Leave_Mg-PROTOPORPHYRIN-MONOMETHYL-ESTER => Leave_MNXM2 + Leave_MNXM5 + Leave_MNXM60922 | compartment p | - | Leave_GN7V-65070 or Leave_GN7V-67011 or Leave_GN7V-47932 or Leave_GN7V-64080 | -
Leave R RXN0-5114 p | Leave_MNXM2 + Leave_MNXM379 => Leave_MNXM53 + Leave_MNXM9 | compartment p | - | Leave_GN7V-61152 or Leave_GN7V-64505 | -
Leave R RXN0-2382 p | Leave_MNXM377 + Leave_MNXM53 => Leave_MNXM2 + Leave_MNXM94 | compartment p | - | Leave_GN7V-56753 or Leave_GN7V-56577 or Leave_GN7V-63395 or Leave_GN7V-49636 or Leave_GN7V-59000 or Leave_GN7V-53307 or Leave_GN7V-43081 or Leave_GN7V-50066 | -
Leave R RXN1F-20 p | Leave_MNXM2 + Leave_MNXM346 + Leave_MNXM3 + Leave_Mg+2 => 3 Leave_MNXM1 + Leave_MNXM7 + Leave_MNXM9 + Leave_Mg-PROTOPORPHYRIN | compartment p | - | Leave_GN7V-42998 or Leave_GN7V-47184 or Leave_GN7V-47678 or Leave_GN7V-50214 or Leave_GN7V-51355 or Leave_GN7V-53438 or Leave_GN7V-56962 or Leave_GN7V-58834 or Leave_GN7V-59948 or Leave_GN7V-63381 or Leave_GN7V-64120 | -
Leave R RXN-5283 p | Leave_MNXM1 + Leave_MNXM4 + Leave_MNXM60922 + Leave_MNXM6 => Leave_MNXM1352 + 2 Leave_MNXM2 + Leave_MNXM5 | compartment p | - | Leave_GN7V-65070 or Leave_GN7V-67011 or Leave_GN7V-47932 or Leave_GN7V-64080 | -
Leave R RXN-5284 p | Leave_MNXM1352 + Leave_MNXM4 + Leave_MNXM6 => 2 Leave_MNXM2 + Leave_MNXM5 + Leave_MNXM90438 | compartment p | - | Leave_GN7V-65070 or Leave_GN7V-67011 or Leave_GN7V-47932 or Leave_GN7V-64080 | -
Leave R SEDOHEPTULOSE-BISPHOSPHATASE-RXN p | Leave_MNXM1294 + Leave_MNXM2 => Leave_MNXM271 + Leave_MNXM9 | compartment p | - | Leave_GN7V-66369 or Leave_GN7V-47853 or Leave_GN7V-51593 | -
Leave R TRANSALDOL-RXN p | Leave_MNXM271 + Leave_MNXM74 <=> Leave_MNXM258 + Leave_MNXM89621 | compartment p | - | Leave_GN7V-52131 or Leave_GN7V-41794 or Leave_GN7V-66137 or Leave_GN7V-43275 or Leave_GN7V-44281 or Leave_GN7V-47685 or Leave_GN7V-48576 or Leave_GN7V-49673 or Leave_GN7V-53793 or Leave_GN7V-58562 or Leave_GN7V-59280 or Leave_GN7V-60743 or Leave_GN7V-63550 or Leave_GN7V-64056 | -
Leave R SEDOBISALDOL-RXN p | Leave_MNXM258 + Leave_MNXM77 => Leave_MNXM1294 | compartment p | - | - | -
Leave R 6PFRUCTPHOS-RXN p | Leave_MNXM3 + Leave_MNXM89621 => Leave_MNXM1 + Leave_MNXM7 + Leave_MNXM90006 | compartment p | - | Leave_GN7V-65207 or Leave_GN7V-65792 or Leave_GN7V-66059 or Leave_GN7V-66538 or Leave_GN7V-66593 or Leave_GN7V-66703 or Leave_GN7V-42242 or Leave_GN7V-44356 or Leave_GN7V-45920 or Leave_GN7V-46025 or Leave_GN7V-46497 or Leave_GN7V-46717 or Leave_GN7V-47824 or Leave_GN7V-48632 or Leave_GN7V-50393 or Leave_GN7V-52061 or Leave_GN7V-52451 or Leave_GN7V-52576 or Leave_GN7V-52637 or Leave_GN7V-55844 or Leave_GN7V-56956 or Leave_GN7V-58595 or Leave_GN7V-62507 | -
Leave R RXN-7658 p | Leave_MNXM139 + Leave_MNXM1 + Leave_MNXM6 => Leave_MNXM5719 + Leave_MNXM5 | compartment p | - | - | -
Leave R RXN-7659 p | Leave_MNXM1 + Leave_MNXM5719 + Leave_MNXM6 => Leave_MNXM5946 + Leave_MNXM5 | compartment p | - | - | -
Leave R RXN-7660 p | Leave_MNXM1 + Leave_MNXM5946 + Leave_MNXM6 => Leave_MNXM5 + Leave_MNXM903 | compartment p | - | - | -
Leave R RXN-7674 p | Leave_MNXM1 + Leave_MNXM903 + Leave_MNXM90798 => Leave_MNXM11 + Leave_MNXM46467 | compartment p | - | - | -
Leave R RXN-7676 p | 2 Leave_MNXM1 + Leave_MNXM4 + Leave_MNXM631 + Leave_MNXM6 => Leave_MNXM1366 + Leave_MNXM2 + Leave_MNXM5 | compartment p | - | Leave_GN7V-45673 or Leave_GN7V-48871 or Leave_GN7V-51149 or Leave_GN7V-59185 or Leave_GN7V-61387 | -
Leave R RXN-7677 p | Leave_MNXM1366 + Leave_MNXM1 + Leave_MNXM4 + Leave_MNXM6 => 2 Leave_MNXM2 + Leave_MNXM5 + Leave_MNXM90798 | compartment p | - | Leave_GN7V-45673 or Leave_GN7V-48871 or Leave_GN7V-51149 or Leave_GN7V-59185 or Leave_GN7V-61387 | -
Leave R THRESYN-RXN p | Leave_MNXM1334 + Leave_MNXM2 => Leave_MNXM142 + Leave_MNXM9 | compartment p | - | Leave_GN7V-43320 or Leave_GN7V-56345 or Leave_GN7V-61626 | -
Leave R THREDEHYD-RXN p | Leave_MNXM142 => Leave_MNXM159 + Leave_MNXM15 | compartment p | - | Leave_GN7V-48749 or Leave_GN7V-54243 | -
Leave R RXN-7800 p | Leave_MNXM1602 + Leave_MNXM1 => Leave_MNXM13 + Leave_MNXM404 | compartment p | - | - | -
Leave R RXN-7978 p | Leave_MNXM1 + Leave_MNXM403 + Leave_MNXM4 + Leave_MNXM6 => Leave_MNXM2 + Leave_MNXM586 + Leave_MNXM5 | compartment p | - | Leave_GN7V-65084 or Leave_GN7V-65254 or Leave_GN7V-40637 or Leave_GN7V-42136 or Leave_GN7V-52084 or Leave_GN7V-52462 or Leave_GN7V-52835 or Leave_GN7V-55112 or Leave_GN7V-55376 or Leave_GN7V-55781 or Leave_GN7V-59812 or Leave_GN7V-62904 or Leave_GN7V-64166 | -
Leave R RXN-7979 p | Leave_MNXM1 + Leave_MNXM4 + Leave_MNXM586 + Leave_MNXM6 => Leave_MNXM2 + Leave_MNXM583 + Leave_MNXM5 | compartment p | - | Leave_GN7V-65084 or Leave_GN7V-65254 or Leave_GN7V-40637 or Leave_GN7V-42136 or Leave_GN7V-52084 or Leave_GN7V-52462 or Leave_GN7V-52835 or Leave_GN7V-55112 or Leave_GN7V-55376 or Leave_GN7V-55781 or Leave_GN7V-59812 or Leave_GN7V-62904 or Leave_GN7V-64166 | -
Leave R RXN-7985 p | Leave_MNXM129 + Leave_MNXM1 + Leave_MNXM586 => Leave_MNXM250 + Leave_MNXM2 + Leave_MNXM403 | compartment p | - | Leave_GN7V-65985 or Leave_GN7V-66458 or Leave_GN7V-49579 or Leave_GN7V-62943 | -
Leave R RXN-9531 p | Leave_MNXM1473 + Leave_MNXM184 + Leave_MNXM1 => Leave_MNXM13 + Leave_MNXM28933 + Leave_MNXM925 | compartment p | - | Leave_GN7V-56671 or Leave_GN7V-63542 or Leave_GN7V-67204 | -
Leave R RXN-9532 p | Leave_MNXM1 + Leave_MNXM28933 + Leave_MNXM6 => Leave_MNXM12844 + Leave_MNXM5 | compartment p | - | - | -
Leave R RXN-9533 p | Leave_MNXM12844 => Leave_MNXM23842 + Leave_MNXM2 | compartment p | - | - | -
Leave R RXN-9661 p | Leave_MNXM10 + Leave_MNXM1 + Leave_MNXM23842 => Leave_MNXM5723 + Leave_MNXM8 | compartment p | - | Leave_GN7V-46389 or Leave_GN7V-45053 or Leave_GN7V-40755 or Leave_GN7V-51787 | -
Leave R RXN-9535 p | Leave_MNXM184 + Leave_MNXM1 + Leave_MNXM5723 => Leave_MNXM13 + Leave_MNXM26095 + Leave_MNXM925 | compartment p | - | Leave_GN7V-56671 or Leave_GN7V-63542 or Leave_GN7V-67204 | -
Leave R RXN-9536 p | Leave_MNXM1 + Leave_MNXM26095 + Leave_MNXM6 => Leave_MNXM5 + Leave_MNXM7733 | compartment p | - | - | -
Leave R RXN-9537 p | Leave_MNXM7733 => Leave_MNXM24297 + Leave_MNXM2 | compartment p | - | - | -
Leave R RXN-9662 p | Leave_MNXM10 + Leave_MNXM1 + Leave_MNXM24297 => Leave_MNXM564 + Leave_MNXM8 | compartment p | - | Leave_GN7V-46389 or Leave_GN7V-45053 or Leave_GN7V-40755 or Leave_GN7V-51787 | -
Leave R RXN-9539 p | Leave_MNXM184 + Leave_MNXM1 + Leave_MNXM564 => Leave_MNXM13 + Leave_MNXM4345 + Leave_MNXM925 | compartment p | - | Leave_GN7V-56671 or Leave_GN7V-63542 or Leave_GN7V-67204 | -
Leave R RXN-9540 p | Leave_MNXM1 + Leave_MNXM4345 + Leave_MNXM6 => Leave_MNXM12847 + Leave_MNXM5 | compartment p | - | - | -
Leave R 4.2.1.61-RXN p | Leave_MNXM12847 => Leave_MNXM29072 + Leave_MNXM2 | compartment p | - | - | -
Leave R RXN-9663 p | Leave_MNXM10 + Leave_MNXM1 + Leave_MNXM29072 => Leave_MNXM844 + Leave_MNXM8 | compartment p | - | Leave_GN7V-46389 or Leave_GN7V-45053 or Leave_GN7V-40755 or Leave_GN7V-51787 | -
Leave R RXN-9632 p | Leave_MNXM1 + Leave_MNXM40 + Leave_MNXM844 => Leave_MNXM10102 + Leave_MNXM12 + Leave_MNXM13 | compartment p | - | - | -
Leave R RXN-9633 p | Leave_MNXM10102 + Leave_MNXM1 + Leave_MNXM6 => Leave_MNXM12849 + Leave_MNXM5 | compartment p | - | - | -
Leave R RXN-9634 p | Leave_MNXM12849 => Leave_MNXM2573 + Leave_MNXM2 | compartment p | - | - | -
Leave R MALONYL-COA-ACP-TRANSACYL-RXN p | Leave_MNXM40 + Leave_MNXM925 => Leave_MNXM12 + Leave_MNXM184 | compartment p | - | Leave_GN7V-66194 or Leave_GN7V-52895 or Leave_GN7V-62419 | -
Leave R RXN-9660 p | Leave_MNXM10 + Leave_MNXM1 + Leave_MNXM6456 => Leave_MNXM1473 + Leave_MNXM8 | compartment p | - | Leave_GN7V-46389 or Leave_GN7V-45053 or Leave_GN7V-40755 or Leave_GN7V-51787 | -
Leave R RXN0-1461 p | 2 Leave_MNXM1 + Leave_MNXM410 + Leave_MNXM4 => 2 Leave_MNXM13 + 2 Leave_MNXM2 + Leave_MNXM351 | compartment p | - | Leave_GN7V-53535 | -
Leave R PROTOPORGENOXI-RXN p | Leave_MNXM351 + 3 Leave_MNXM4 => 3 Leave_MNXM22 + Leave_MNXM346 | compartment p | - | Leave_GN7V-66107 or Leave_GN7V-43672 or Leave_GN7V-55416 or Leave_GN7V-57197 | -
Leave R RXN0-884-NADP p | Leave_MNXM1 + Leave_MNXM606 + Leave_MNXM6 => Leave_MNXM132 + Leave_MNXM2 + Leave_MNXM5 | compartment p | - | Leave_GN7V-51486 or Leave_GN7V-58447 | -
Leave R GPPSYN-RXN p | Leave_MNXM132 + Leave_MNXM83 => Leave_MNXM100 + Leave_MNXM11 | compartment p | - | Leave_GN7V-64966 or Leave_GN7V-42704 or Leave_GN7V-44331 or Leave_GN7V-45670 or Leave_GN7V-45865 or Leave_GN7V-50648 or Leave_GN7V-56020 or Leave_GN7V-60540 or Leave_GN7V-60750 | -
Leave R FPPSYN-RXN p | Leave_MNXM100 + Leave_MNXM83 => Leave_MNXM11 + Leave_MNXM34 | compartment p | - | Leave_GN7V-42704 or Leave_GN7V-50648 or Leave_GN7V-56020 or Leave_GN7V-60540 or Leave_GN7V-60750 | -
Leave R FARNESYLTRANSTRANSFERASE-RXN p | Leave_MNXM34 + Leave_MNXM83 => Leave_MNXM11 + Leave_MNXM139 | compartment p | - | Leave_GN7V-62203 or Leave_GN7V-54341 or Leave_GN7V-49965 or Leave_GN7V-51775 or Leave_GN7V-53459 or Leave_GN7V-63605 or Leave_GN7V-50523 or Leave_GN7V-62846 or Leave_GN7V-61139 or Leave_GN7V-47377 | -
Leave R IPPISOM-RXN p | Leave_MNXM83 <=> Leave_MNXM132 | compartment p | - | Leave_GN7V-65186 or Leave_GN7V-40787 or Leave_GN7V-52738 | -
Leave R RXN0-884-NAD p | Leave_MNXM10 + Leave_MNXM1 + Leave_MNXM606 => Leave_MNXM132 + Leave_MNXM2 + Leave_MNXM8 | compartment p | - | Leave_GN7V-51486 or Leave_GN7V-58447 | -
Leave R RXN1F-10 p | Leave_MNXM1 + Leave_MNXM62503 + Leave_MNXM6 => Leave_MNXM5 + Leave_MNXM631 | compartment p | - | Leave_GN7V-61955 or Leave_GN7V-63065 or Leave_GN7V-46454 | -
Leave R RXN1F-72 p | Leave_MNXM1 + Leave_MNXM6 + Leave_MNXM90438 => Leave_MNXM5 + Leave_MNXM62503 | compartment p | - | - | -
Leave R SHIKIMATE-5-DEHYDROGENASE-RXN p | Leave_MNXM1 + Leave_MNXM611 + Leave_MNXM6 => Leave_MNXM5 + Leave_MNXM602 | compartment p | - | Leave_GN7V-58930 or Leave_GN7V-59393 or Leave_GN7V-52609 or Leave_GN7V-63374 or Leave_GN7V-64219 | -
Leave R SHIKIMATE-KINASE-RXN p | Leave_MNXM3 + Leave_MNXM602 => Leave_MNXM1265 + Leave_MNXM1 + Leave_MNXM7 | compartment p | - | Leave_GN7V-65606 or Leave_GN7V-45203 or Leave_GN7V-45384 or Leave_GN7V-49437 or Leave_GN7V-60907 or Leave_GN7V-64216 | -
Leave R 2.5.1.19-RXN p | Leave_MNXM1265 + Leave_MNXM73 => Leave_MNXM1365 + Leave_MNXM9 | compartment p | - | Leave_GN7V-40920 or Leave_GN7V-63136 | -
Leave R CHORISMATE-SYNTHASE-RXN p | Leave_MNXM1365 => Leave_MNXM337 + Leave_MNXM9 | compartment p | - | Leave_GN7V-44644 or Leave_GN7V-61495 | -
Leave R ANTHRANSYN-RXN p | Leave_MNXM337 + Leave_MNXM37 => Leave_MNXM188 + Leave_MNXM1 + Leave_MNXM23 + Leave_MNXM89557 | compartment p | - | Leave_GN7V-45120 or Leave_GN7V-56903 or Leave_GN7V-56264 or Leave_GN7V-48501 or Leave_GN7V-54463 or Leave_GN7V-60775 or Leave_GN7V-64325 | -
Leave R SULFATE-ADENYLYLTRANS-RXN p | Leave_MNXM1 + Leave_MNXM3 + Leave_MNXM58 => Leave_MNXM11 + Leave_MNXM287 | compartment p | - | Leave_GN7V-45513 or Leave_GN7V-49196 or Leave_GN7V-48687 or Leave_GN7V-45934 | -
Leave R UROGENDECARBOX-RXN p | 4 Leave_MNXM1 + Leave_MNXM414 => 4 Leave_MNXM13 + Leave_MNXM410 | compartment p | - | Leave_GN7V-57544 or Leave_GN7V-43289 or Leave_GN7V-54253 or Leave_GN7V-54443 | -
Leave R GLUTAMATE-N-ACETYLTRANSFERASE-RXN p | Leave_MNXM817 + Leave_MNXM89557 => Leave_MNXM730 + Leave_MNXM89689 | compartment p | - | Leave_GN7V-61709 or Leave_GN7V-55969 or Leave_GN7V-66797 | -
Leave R ACETYLGLUTKIN-RXN p | Leave_MNXM3 + Leave_MNXM730 => Leave_MNXM1384 + Leave_MNXM7 | compartment p | - | Leave_GN7V-44718 or Leave_GN7V-50905 | -
Leave R GLUTCYSLIG-RXN p | Leave_MNXM3 + Leave_MNXM55 + Leave_MNXM89557 => Leave_MNXM1 + Leave_MNXM412 + Leave_MNXM7 + Leave_MNXM9 | compartment p | - | Leave_GN7V-42793 or Leave_GN7V-51445 or Leave_GN7V-54360 or Leave_GN7V-59722 | -
Leave R N-ACETYLTRANSFER-RXN p | Leave_MNXM21 + Leave_MNXM89557 => Leave_MNXM12 + Leave_MNXM1 + Leave_MNXM730 | compartment p | - | Leave_GN7V-51446 or Leave_GN7V-61709 or Leave_GN7V-55757 or Leave_GN7V-60143 or Leave_GN7V-53967 or Leave_GN7V-41618 or Leave_GN7V-55969 or Leave_GN7V-66797 | -
Leave R PREPHENATE-TRANSAMINE-RXN p | Leave_MNXM20 + Leave_MNXM696 <=> Leave_MNXM503 + Leave_MNXM89557 | compartment p | - | Leave_GN7V-55492 or Leave_GN7V-63780 or Leave_GN7V-48344 or Leave_GN7V-50509 or Leave_GN7V-62172 or Leave_GN7V-48800 | -
Leave R CHORISMATEMUT-RXN p | Leave_MNXM337 <=> Leave_MNXM503 | compartment p | - | Leave_GN7V-45275 or Leave_GN7V-45615 or Leave_GN7V-46501 or Leave_GN7V-48809 or Leave_GN7V-52517 or Leave_GN7V-54594 or Leave_GN7V-55406 or Leave_GN7V-58256 or Leave_GN7V-63093 or Leave_GN7V-64424 | -
Leave R PSERTRANSAM-RXN p | Leave_MNXM541 + Leave_MNXM89557 => Leave_MNXM20 + Leave_MNXM379 | compartment p | - | Leave_GN7V-66217 or Leave_GN7V-40719 or Leave_GN7V-59955 or Leave_GN7V-62985 | -